One subsystem of metacyc_16_0_correct_with_REVERSE (sthiele/pyasp), a genome-scale metabolic model of an organism or community that the file does not name: 14 reactions.
The model file names no subsystems; reactions are grouped by the subsystem or pathway that their identifiers have in BiGG, VMH, KEGG or MetaCyc, so a group may be only a fragment of its pathway.

1. RXN66-81
   (S)-nicotine: C10H15N2 + NADPH: C21H26N7O17P3 + oxygen: O2 -> nicotine-1+-N-oxide: C10H14N2O + NADP+: C21H25N7O17P3 + H2O: H2O  (CCO-CYTOSOL)

2. RXN66-101
   (S)-nicotine: C10H15N2 + H2O: H2O -> 2 H+: H + nornicotine: C9H13N2 + formaldehyde: CH2O  (CCO-CYTOSOL)

3. RXN66-103
   nornicotine: C9H13N2 + H2O: H2O -> 5 H+: H + norcotinine: C9H10N2O  (CCO-CYTOSOL)

4. RXN66-104
   norcotinine: C9H10N2O -> 4-oxo-4-(3-pyridyl)-butanamide: C9H10N2O2  (CCO-CYTOSOL)

5. RXN66-105
   4-oxo-4-(3-pyridyl)-butanamide: C9H10N2O2 -> 4-oxo-4-(3-pyridyl)-butanoate: C9H8NO3  (CCO-CYTOSOL)

6. RXN66-141
   2 H+: H + 4-oxo-4-(3-pyridyl)-butanoate: C9H8NO3 -> 4-hydroxy-4-(3-pyridyl)-butanoate: C9H10NO3  (CCO-CYTOSOL)

7. RXN66-142
   4-hydroxy-4-(3-pyridyl)-butanoate: C9H10NO3 -> 4-(3-pyridyl)-3-butenoate: C9H8NO2  (CCO-CYTOSOL)

8. RXN66-144
   2 H+: H + 4-(3-pyridyl)-3-butenoate: C9H8NO2 -> 4-(3-pyridyl)-butanoate: C9H10NO2  (CCO-CYTOSOL)

9. RXN66-145
   4-(3-pyridyl)-butanoate: C9H10NO2 -> 3-pyridylacetate: C7H6NO2  (CCO-CYTOSOL)

10. aldehyde oxidase
   nicotine-delta1+5+-iminium ion: C10H13N2 + oxygen: O2 + H2O: H2O -> H+: H + cotinine: C10H12N2O + hydrogen peroxide: H2O2  (CCO-CYTOSOL)

11. RXN66-146
   (S)-nicotine: C10H15N2 + a reduced flavoprotein: + oxygen: O2 -> 2+-hydroxynicotine: C10H15N2O + an oxidized flavoprotein: + H2O: H2O  (CCO-CYTOSOL)

12. RXN66-147
   2+-hydroxynicotine: C10H15N2O -> 4-(methylamino)-1-(3-pyridyl)-1-butanone: C10H15N2O  (CCO-CYTOSOL)

13. RXN66-61
   (S)-nicotine: C10H15N2 + a reduced flavoprotein: -> nicotine-delta1+5+-iminium ion: C10H13N2 + an oxidized flavoprotein:  (CCO-CYTOSOL)

14. RXN66-83
   (S)-nicotine: C10H15N2 + UDP-D-glucuronate: C15H19N2O18P2 -> nicotine-glucuronide: C16H23N2O6 + UDP: C9H11N2O12P2  (CCO-CYTOSOL)

Subsystem: nicotine degradation IV